One subsystem of Path2Models BMID000000141888, a genome-scale metabolic model of Acidimicrobium ferrooxidans (strain DSM 10331 / JCM 15462 / NBRC 103882 / ICP): 8 reactions and 5 genes.
The model assigns no subsystems; reactions are grouped by the KEGG pathway of their KEGG reaction, so a group may be only a fragment of its pathway. Arrows are two-way because the pipeline did not curate directions.

- 2 H(+) + 3 H2O + 3 NADP(+) + hydrogen selenide ⇌ 5 H(+) + selenous acid + 3 NADPH in the intracellular. Hydrogen selenide:NADP+ oxidoreductase (EC 1.8.1.2, 1.8.1.9), encoded by Afer_0030.
- H(+) + selenous acid + 4 glutathione ⇌ glutathione disulfide(2-) + 3 H2O + selenodiglutathione(2-) in the intracellular. R09367, no gene assigned.
- H(+) + L-alanine zwitterion + an oxidized electron acceptor + hydrogen selenide ⇌ AH2 + L-selenocysteine zwitterion in the intracellular. L-selenocysteine selenide-lyase (L-alanine-forming) (EC 4.4.1.16), encoded by Afer_0567.
- H2O + Se-methyl-L-selenocysteine zwitterion ⇌ NH4(+) + pyruvate + methylselenol in the intracellular. Se-methyl-L-selenocysteine methaneselenol-lyase (deaminating; pyruvate-forming) (EC 4.4.1.16), encoded by Afer_0567.
- 2 H2O + 2 NADP(+) + methylselenol ⇌ 2 H(+) + Methylselenic acid + 2 NADPH in the intracellular. methaneselenol:NADP+ oxidoreductase (EC 1.8.1.9), encoded by Afer_0030.
- 2 H(+) + selenic acid + ATP ⇌ 2 H(+) + diphosphate(3-) + adenosine 5'-phosphoselenate in the intracellular. ATP:selenate adenylyltransferase (EC 2.7.7.4), encoded by MetaCyc_GHMR_409_MONOMER.
- diphosphate(3-) + AMP + Sem-tRNA(Met) ⇌ L-selenomethionine + ATP + tRNA(Met) in the intracellular. Selenomethionine:tRNAMet ligase (AMP-forming) (EC 6.1.1.10), encoded by Afer_0529.
- 5 H(+) + L-selenomethionine + tetrahydropteroyltri-L-glutamate(4-) ⇌ 5 H(+) + selenohomocysteine + 5-methyltetrahydropteroyltri-L-glutamate(4-) in the intracellular. 5-methyltetrahydropteroyltri-L-glutamate:L-selenohomocysteine Se-methyltransferase (EC 2.1.1.13, 2.1.1.14), encoded by Afer_0723.

Genes: Afer_0030, Afer_0529, Afer_0567, Afer_0723, MetaCyc_GHMR_409_MONOMER

Subsystem: Selenocompound metabolism